Cell wall biosynthesis in Acinetobacter lwoffii WJ10621
Subsystem of AGORA2 Acinetobacter lwoffii WJ10621, a genome-scale metabolic model of Acinetobacter lwoffii WJ10621, version 2.01. It holds 24 reactions and 17 genes.

- CMP + 2 H+ + Plasmenylethanolamine <=> 1-Alkenyl-2-acylglycerol + CDP-ethanolamine(1-) in the cytosol. R07384, encoded by g.23426.CDS.2421. MetaNetX MNXR17268.
- Ethanolamine => Acetaldehyde + Ammonium in the cytosol. Ethanolamine ammonia-lyase (EC 4.3.1.7), encoded by g.23426.CDS.507 or g.23426.CDS.598 or g.23426.CDS.2619. Rhea 15316; KEGG R00749; MetaNetX MNXR97968.
- Ethanolamine + phosphate => (2-Aminoethyl)phosphonate + Hydrogen peroxide in the cytosol. Ethanolamine phosphorylase (EC 4.99.1.-), encoded by g.23426.CDS.2045. MetaNetX MNXR15609.
- Acetyl-CoA + D-Glucosamine 1-phosphate => N-Acetyl-D-glucosamine 1-phosphate + CoA + H+ in the cytosol. glucosamine-1-phosphate N-acetyltransferase (EC 2.3.1.157), encoded by 1046625.3.2842_5_4.peg. MetaNetX MNXR2417.
- ATP + Ammonium + Undecaprenyl-diphospho-N-acetylmuramoyl-(N-acetylglucosamine)-L-alanyl-D-glutamyl-L-lysyl-D-alanyl-D-alanine => ADP + H+ + phosphate + Undecaprenyl-diphospho-N-acetylmuramoyl-(N-acetylglucosamine)-L-alanyl-D-glutaminyl-L-lysyl-D-alanyl-D-alanine in the cytosol. glutamine synthetase (uaaAgld) (EC 6.3.1.2), encoded by g.23426.CDS.2775. MetaNetX MNXR83019.
- ATP + Ammonium + Undecaprenyl-diphospho-N-acetylmuramoyl-(N-acetylglucosamine)-L-alanyl-gamma-D-glutamyl-L-lysyl-D-alanyl-D-alanine => ADP + H+ + phosphate + Undecaprenyl-diphospho-N-acetylmuramoyl-(N-acetylglucosamine)-L-alanyl-D-isoglutaminyl-L-lysyl-D-alanyl-D-alanine in the cytosol. glutamine synthetase (uaaGgla) (EC 6.3.1.2), encoded by g.23426.CDS.2775. MetaNetX MNXR83020.
- Glycerol 3-phosphate + fa6coa,Iso-C16:0 CoA Isohexadecanoyl-CoA <=> 1-hexadecanoyl-sn-glycerol 3-phosphate + CoA in the cytosol. Hexadecanoyl(palmitoyl)-glycerol-3-phosphate O-acyltransferase, encoded by g.23426.CDS.2681. MetaNetX MNXR80496.
- D-Glucosamine 1-phosphate <=> D-Glucosamine 6-phosphate in the cytosol. phosphoglucosamine mutase (EC 5.4.2.10), no gene assigned. MetaNetX MNXR4183.
- Glycerol 3-phosphate + Stearoyl-CoA (n-C18:0CoA) => 1-octadecanoyl-sn-glycerol 3-phosphate + CoA in the cytosol. Stearoyl-glycerol-3-phosphate O-acyltransferase, encoded by g.23426.CDS.2681. MetaNetX MNXR92341.
- Glycerol 3-phosphate + Tetradecanoyl-CoA (n-C14:0CoA) <=> 1-tetradecanoyl-sn-glycerol 3-phosphate + CoA in the cytosol. Tetradecanoyl-CoA(myristoyl)-glycerol-3-phosphate O-acyltransferase, encoded by g.23426.CDS.2681. MetaNetX MNXR28660.
- dTDP-4-dehydro-6-deoxy-alpha-D-glucose(2-) => dTDP-4-dehydro-6-deoxy-L-mannose(2-) in the cytosol. DTDP-4-Dehydrorhamnose 3, 5-Epimerase (EC 5.1.3.13), no gene assigned. MetaNetX MNXR74752.
- H+ + NADPH + UDP-N-acetyl-3-O-(1-carboxyvinyl)-D-glucosamine => NADP+ + UDP-N-acetylmuramate in the cytosol. UDP-N-acetylenolpyruvoylglucosamine reductase (EC 1.1.1.158), encoded by g.23426.CDS.767. MetaNetX MNXR55988.
- L-alanine + ATP + UDP-N-acetylmuramate => ADP + H+ + phosphate + UDP-N-acetylmuramoyl-L-alanine in the cytosol. UDP-N-acetylmuramoyl-L-alanine synthetase (EC 6.3.2.8), no gene assigned. MetaNetX MNXR55986.
- ATP + D-Glutamate + UDP-N-acetylmuramoyl-L-alanine => ADP + H+ + phosphate + UDP-N-acetylmuramoyl-L-alanyl-D-glutamate in the cytosol. UDP-N-acetylmuramoyl-L-alanyl-D-glutamate synthetase (EC 6.3.2.9), encoded by g.23426.CDS.1583. MetaNetX MNXR5205.
- meso-2,6-Diaminoheptanedioate + ATP + UDP-N-acetylmuramoyl-L-alanyl-D-glutamate => ADP + H+ + phosphate + UDP-N-acetylmuramoyl-L-alanyl-D-gamma-glutamyl-meso-2,6-diaminopimelate in the cytosol. UDP-N-acetylmuramoyl-L-alanyl-D-glutamyl-meso-2,6-diaminopimelate synthetase (EC 6.3.2.13), encoded by g.23426.CDS.2728. MetaNetX MNXR5186.
- D-Alanyl-D-alanine + ATP + UDP-N-acetylmuramoyl-L-alanyl-D-gamma-glutamyl-meso-2,6-diaminopimelate => ADP + H+ + phosphate + UDP-N-acetylmuramoyl-L-alanyl-D-glutamyl-meso-2,6-diaminopimeloyl-D-alanyl-D-alanine in the cytosol. UDP-N-acetylmuramoyl-L-alanyl-D-glutamyl-meso-2,6-diaminopimeloyl-D-alanyl-D-alanine synthetase (EC 6.3.2.15), encoded by g.23426.CDS.2109. MetaNetX MNXR5251.
- Undecaprenyl phosphate + UDP-N-acetylmuramoyl-L-alanyl-D-glutamyl-meso-2,6-diaminopimeloyl-D-alanyl-D-alanine => Undecaprenyl-diphospho-N-acetylmuramoyl-L-alanyl-D-glutamyl-meso-2,6-diaminopimeloyl-D-alanyl-D-alanine + UMP in the cytosol. phospho-N-acetylmuramoyl-pentapeptide-transferase (meso-2,6-diaminopimelate) (EC 2.7.8.13), encoded by g.23426.CDS.2421. MetaNetX MNXR4101.
- UDP-N-acetyl-alpha-D-glucosamine(2-) + Undecaprenyl-diphospho-N-acetylmuramoyl-L-alanyl-D-glutamyl-meso-2,6-diaminopimeloyl-D-alanyl-D-alanine => H+ + Undecaprenyl-diphospho-N-acetylmuramoyl-(N-acetylglucosamine)-L-ala-D-glu-meso-2,6-diaminopimeloyl-D-ala-D-ala + UDP in the cytosol. UDP-N-acetylglucosamine-N-acetylmuramyl-(pentapeptide)pyrophosphoryl-undecaprenol N-acetylglucosamine transferase (EC 2.4.1.227), no gene assigned. MetaNetX MNXR55985.
- ATP + Ammonium + Undecaprenyl-diphospho-N-acetylmuramoyl-(N-acetylglucosamine)-L-ala-D-glu-meso-2,6-diaminopimeloyl-D-ala-D-ala => ADP + H+ + phosphate + Undecaprenyl-diphospho-N-acetylmuramoyl-(N-acetylglucosamine)-L-alanyl-D-glutaminyl-meso-2,6-diaminopimeloyl-D-alanyl-D-alanine in the cytosol. glutamine synthetase (uaagmda) (EC 6.3.1.2), encoded by g.23426.CDS.2775. MetaNetX MNXR83021.
- Peptidoglycan polymer (n-1 subunits) + H+ + Undecaprenyl-diphospho-N-acetylmuramoyl-(N-acetylglucosamine)-L-ala-D-glu-meso-2,6-diaminopimeloyl-D-ala-D-ala => Peptidoglycan polymer (n subunits) + CO2 + Undecaprenyl diphosphate in the cytosol. Peptidoglycan subunit synthesis, encoded by g.23426.CDS.2599 or g.23426.CDS.1516. MetaNetX MNXR67415.
- H2O + Undecaprenyl diphosphate => H+ + phosphate + Undecaprenyl phosphate in the cytosol. undecaprenyl-diphosphatase (EC 3.6.1.27), encoded by g.23426.CDS.1544. MetaNetX MNXR55989.
- UDP-N-acetylmuramoyl-L-alanyl-gamma-D-glutamyl-L-lysyl-D-alanyl-D-alanine + Undecaprenyl phosphate => Undecaprenyl-diphospho-N-acetylmuramoyl-L-alanyl-gamma-D-glutamyl-L-lysyl-D-alanyl-D-alanine + UMP in the cytosol. phospho-N-acetylmuramoyl-pentapeptide-transferase (gamma-glutamate) (EC 2.7.8.13), encoded by g.23426.CDS.2421. MetaNetX MNXR55822.
- Farnesyl diphosphate + 8 Isopentenyl diphosphate => 8 Diphosphate + Undecaprenyl diphosphate in the cytosol. Undecaprenyl diphosphate synthase (EC 2.5.1.31), encoded by g.23426.CDS.649. MetaNetX MNXR55990.
- 2-Octaprenyl-6-methoxy-1,4-benzoquinone + S-Adenosyl-L-methionine => 2-Octaprenyl-3-methyl-6-methoxy-1,4-benzoquinone + S-Adenosyl-L-homocysteine + H+ in the cytosol. URFGTT (EC 2.1.1.-), encoded by 1046625.3.1332_13.peg. MetaNetX MNXR56039.

Genes: g.23426.CDS.2421, g.23426.CDS.507, g.23426.CDS.598, g.23426.CDS.2619, g.23426.CDS.2045, 1046625.3.2842_5_4.peg, g.23426.CDS.2775, g.23426.CDS.2681, g.23426.CDS.2599, g.23426.CDS.1516, g.23426.CDS.2728, g.23426.CDS.1583, g.23426.CDS.767, g.23426.CDS.1544, g.23426.CDS.649, g.23426.CDS.2109, 1046625.3.1332_13.peg